Transport in Klebsiella pneumoniae subsp pneumoniae ST512 K30BO
Subsystem of AGORA2 Klebsiella pneumoniae subsp pneumoniae ST512 K30BO, a genome-scale metabolic model of Klebsiella pneumoniae subsp pneumoniae ST512 K30BO, version 2.01. It holds 4 reactions.
Reactions are grouped by the subsystem they have in other AGORA2 strains.

1. Benzoate Transport (Diffusion), periplasmatic
   benzoate [periplasm] <-> benzoate [cytoplasm]

2. Mucolactone diffusion extracellular to periplasm
   mucolactone [extracellular] <-> mucolactone [periplasm]

3. Mucolactone transport in via proton symport reversible periplasmatic
   H+ [periplasm] + mucolactone [periplasm] <-> H+ [cytoplasm] + mucolactone [cytoplasm]

4. Trimethylamine N-oxide transport via proton symport, reversible, periplasmatic
   H+ [periplasm] + Trimethylamine N-oxide [periplasm] <-> H+ [cytoplasm] + Trimethylamine N-oxide [cytoplasm]